Path2Models BMID000000141267: Biosynthesis of unsaturated fatty acids
Organism: Hydrogenobacter thermophilus (strain DSM 6534 / IAM 12695 / TK-6)
6 reactions and 5 genes.
The model assigns no subsystems; reactions are grouped by the KEGG pathway of their KEGG reaction, so a group may be only a fragment of its pathway. Arrows are two-way because the pipeline did not curate directions.

1. R07765 (MNXR1839_i), EC 1.3.1.93
   H(+) + NADH(2-) + (2E)-Octadecenoyl-[acp] <=> Octadecanoyl-[acyl-carrier protein] + NAD(+)  (intracellular)
   Genes: HTH_0009

2. R07764 (MNXR148_i), EC 4.2.1.134
   H2O + (2E)-Octadecenoyl-[acp] <=> 3-Hydroxyoctadecanoyl-[acp]  (intracellular)
   Genes: HTH_0631

3. R07763 (MNXR192_i), EC 1.1.1.100
   H(+) + 3-Oxostearoyl-[acp] + NADPH <=> 3-Hydroxyoctadecanoyl-[acp] + NADP(+)  (intracellular)
   Genes: HTH_0488

4. R07759 (MNXR60504_i), EC 1.1.1.-, 1.1.1.211, 1.1.1.330
   H(+) + 3-oxooctadecanoyl-CoA(4-) + NADPH <=> 3-hydroxyoctadecanoyl-CoA(4-) + NADP(+)  (intracellular)
   Genes: HTH_0488

5. R07762 (MNXR36453_i), EC 2.3.1.179, 2.3.1.199, 2.3.1.41
   CO(2) + 3-Oxostearoyl-[acp] + holo-[acyl-carrier protein] <=> carboxyacetyl-[acyl-carrier protein] + palmitoyl-[acyl-carrier protein]  (intracellular)
   Genes: HTH_0246

6. Palmitoyl-CoA hydrolase (MNXR1988_i), EC 3.1.2.2, 3.1.2.22
   H2O + palmitoyl-CoA <=> H(+) + palmitate + CoA  (intracellular)
   Genes: HTH_0202